Ascorbate and aldarate metabolism in Lacticaseibacillus rhamnosus
Subsystem of Lactobacillus rhamnosus strain 390_LRHA (Tjmoutinho/Lactobacillus), a genome-scale metabolic model of Lacticaseibacillus rhamnosus. It holds 3 reactions and 4 genes.
The model file names no subsystems; reactions are grouped by the subsystem or pathway that their identifiers have in BiGG, VMH, KEGG or MetaCyc, so a group may be only a fragment of its pathway.

1. galactarate hydro-lyase (5-dehydro-4-deoxy-D-glucarate-forming) (rxn03887_c), EC 4.2.1.42
   D-Mucic acid → H2O + 5-Dehydro-4-deoxy-D-glucarate  (cytosol)
   Genes: 47715__SBML_DOTjSBML_DOT__peg_._1278

2. L-ascorbate 6-phosphate lactonase (rxn07492_c), EC 3.1.1.-
   H2O + L-Ascorbate 6-phosphate → 3-keto-L-gulonate-6-phosphate  (cytosol)
   Genes: 47715__SBML_DOTjSBML_DOT__peg_._2366 or 47715__SBML_DOTjSBML_DOT__peg_._980

3. rxn07493 (rxn07493_c), EC 2.7.7.-, 2.7.7.69
   Phosphate + H+ + GDP-L-galactose ⇌ GDP + L-Galactose 1-phosphate  (cytosol)
   Genes: 47715__SBML_DOTjSBML_DOT__peg_._21

Genes: 47715__SBML_DOTjSBML_DOT__peg_._1278, 47715__SBML_DOTjSBML_DOT__peg_._2366, 47715__SBML_DOTjSBML_DOT__peg_._980, 47715__SBML_DOTjSBML_DOT__peg_._21